Folate biosynthesis in Bifidobacteriaceae bacterium NR043
Subsystem of 2676753.3 (emmamglass/bacterialvaginosis_interactions), a genome-scale metabolic model of Bifidobacteriaceae bacterium NR043. It holds 5 reactions and 4 genes.
The model file names no subsystems; reactions are grouped by the subsystem or pathway that their identifiers have in BiGG, VMH, KEGG or MetaCyc, so a group may be only a fragment of its pathway.
Gene identifiers with a prefix, such as mtuh:I917_06110, appear to be sequence matches in KEGG and can belong to other species.

- H2O + GTP → 8-amino-2,12,12-trihydroxy-4,4a,5a,6,9,10,11,11a,12,12a-decahydro-[1,3,2]dioxaphosphinino[4',5':5,6]pyrano[3,2-g]pteridine 2-oxide + PPi + H+ in the cytosol. Molybdenum Cofactor Biosynthesis Protein 1 (EC 4.1.99.18), encoded by mtuh:I917_06110.
- Dihydroneopterin ⇌ Glycolaldehyde + 6-hydroxymethyl dihydropterin in the cytosol. Dihydroneopterin Aldolase (EC 4.1.2.25), encoded by gvg:HMPREF0421_20443.
- 6-hydroxymethyl dihydropterin + ATP ⇌ 2-Amino-4-hydroxy-6-hydroxymethyl-7-8-dihydropteridinediphosphate + AMP + 2 H+ in the cytosol. 2-amino-4-hydroxy-6-hydroxymethyldihydropteridine diphosphokinase (EC 2.7.6.3), encoded by gvg:HMPREF0421_20443.
- L-Glutamine + Chorismate ⇌ ADC + L-Glutamate in the cytosol. Aminodeoxychorismate Synthase (EC 2.6.1.85), encoded by roa:Pd630_LPD03332.
- Dihydropteroate + ATP + L-Glutamate → ADP + Phosphate + H+ + Dihydrofolate in the cytosol. 7,8-dihydrofolate synthetase (EC 6.3.2.12, 6.3.2.17), encoded by gva:HMPREF0424_0464.